Cardiolipin Biosynthesis CL(22:6(4Z,7Z,10Z,13Z,16Z,19Z)/16:0/22:6(4Z,7Z,10Z,13Z,16Z,19Z)/14:0) (SMP0234367)

Organism: Homo sapiens
Category: Metabolite Pathway / Metabolic

Description
Cardiolipin (CL) is an important component of the inner mitochondrial membrane where it constitutes about 20% of the total lipid composition. It is essential for the optimal function of numerous enzymes that are involved in mitochondrial energy metabolism (Wikipedia). Cardiolipin biosynthesis occurs mainly in the mitochondria, but there also exists an alternative synthesis route for CDP-diacylglycerol that takes place in the endoplasmic reticulum. This second route may supplement this pathway. All membrane-localized enzymes are coloured dark green in the image. First, dihydroxyacetone phosphate (or glycerone phosphate) from glycolysis is used by the cytosolic enzyme glycerol-3-phosphate dehydrogenase [NAD(+)] to synthesize sn-glycerol 3-phosphate. Second, the mitochondrial outer membrane enzyme glycerol-3-phosphate acyltransferase esterifies an acyl-group to the sn-1 position of sn-glycerol 3-phosphate to form 1-acyl-sn-glycerol 3-phosphate (lysophosphatidic acid or LPA). Third, the enzyme 1-acyl-sn-glycerol-3-phosphate acyltransferase converts LPA into phosphatidic acid (PA or 1,2-diacyl-sn-glycerol 3-phosphate) by esterifying an acyl-group to the sn-2 position of the glycerol backbone. PA is then transferred to the inner mitochondrial membrane to continue cardiolipin synthesis. Fourth, magnesium-dependent phosphatidate cytidylyltransferase catalyzes the conversion of PA into CDP-diacylglycerol. Fifth, CDP-diacylglycerol--glycerol-3-phosphate 3-phosphatidyltransferase synthesizes phosphatidylglycerophosphate (PGP). Sixth, phosphatidylglycerophosphatase and protein-tyrosine phosphatase dephosphorylates PGP to form phosphatidylglycerol (PG). Last, cardiolipin synthase catalyzes the synthesis of cardiolipin by transferring a phosphatidyl group from a second CDP-diacylglycerol to PG. It requires a divalent metal cation cofactor.

Proteins
Glycerol-3-phosphate dehydrogenase [NAD(+)], cytoplasmic (GPD1, P21695); 1-Acyl-sn-glycerol-3-phosphate acyltransferase epsilon (AGPAT5, Q9NUQ2); Phosphatidate cytidylyltransferase 2 (CDS2, O95674); CDP-diacylglycerol--glycerol-3-phosphate 3-phosphatidyltransferase, mitochondrial (PGS1, Q32NB8); Phosphatidylglycerophosphatase and protein-tyrosine phosphatase 1 (PTPMT1, Q8WUK0); Cardiolipin synthase (CRLS1, Q9UJA2); Glycerol-3-phosphate acyltransferase

Genes in the diagram
GPAM

Metabolites
CDP-DG(22:6(4Z,7Z,10Z,13Z,16Z,19Z)/16:0); Coenzyme A; Cytidine monophosphate; Cytidine triphosphate; Dihydroxyacetone phosphate; Docosahexaenoyl-CoA; Glycerol 3-phosphate; Hydrogen Ion; LysoPA(22:6(4Z,7Z,10Z,13Z,16Z,19Z)/0:0); NAD; NADH; PA(22:6(4Z,7Z,10Z,13Z,16Z,19Z)/16:0); PG(16:0/16:0); PGP(22:6(4Z,7Z,10Z,13Z,16Z,19Z)/16:0); Phosphate; Pyrophosphate; Water

Reactions among these elements
1. Cytidine triphosphate + PA(22:6(4Z,7Z,10Z,13Z,16Z,19Z)/16:0) => Pyrophosphate + CDP-DG(22:6(4Z,7Z,10Z,13Z,16Z,19Z)/16:0); catalysed by Phosphatidate cytidylyltransferase 2 (CDS2)
2. Dihydroxyacetone phosphate + NADH => Glycerol 3-phosphate + NAD; catalysed by Glycerol-3-phosphate dehydrogenase [NAD(+)], cytoplasmic (GPD1)
3. CDP-DG(22:6(4Z,7Z,10Z,13Z,16Z,19Z)/16:0) + Glycerol 3-phosphate => PGP(22:6(4Z,7Z,10Z,13Z,16Z,19Z)/16:0) + Cytidine monophosphate; catalysed by CDP-diacylglycerol--glycerol-3-phosphate 3-phosphatidyltransferase, mitochondrial (PGS1)
4. Docosahexaenoyl-CoA + Glycerol 3-phosphate => Coenzyme A + LysoPA(22:6(4Z,7Z,10Z,13Z,16Z,19Z)/0:0); catalysed by Glycerol-3-phosphate acyltransferase (GPAM)

References
PMID 16678169, PMID 21173190, PMID 22409430, PMID 18238778, PMID 24549054, PMID 7772607, PMID 14702039, PMID 17974005